One subsystem of Skeletal Muscle ['T3(81437)'] (ACabbia/tissueModels-distance), a genome-scale metabolic model of an organism or community that the file does not name: 433 reactions and 64 genes (part 3 of 3).
The model file names no subsystems; reactions are grouped by the subsystem or pathway that their identifiers have in BiGG, VMH, KEGG or MetaCyc, so a group may be only a fragment of its pathway.

306. isomerization(C22:5)x
   3,7,10,13,16-docosapentenoylcoa -> 2,7,10,13,16-docosapentenoylcoa  (peroxisome)
   Genes: HGNC:14601 or HGNC:3247

307. fatty acid beta oxidation(C22:5-->C20:4)x
   2,7,10,13,16-docosapentenoylcoa + coenzyme A(4-) + water + NAD(1-) -> acetyl-CoA(4-) + 5,8,11,14-eicosatetraenoylcoa + proton + NADH(2-)  (peroxisome)
   Genes: HGNC:3247 and HGNC:5213 and HGNC:82

308. fatty acid beta oxidation(C20:4-->C20:5)x
   5,8,11,14-eicosatetraenoylcoa + dioxygen -> 2,5,8,11,14-eicosapentaenoylcoa + hydrogen peroxide  (peroxisome)
   Genes: HGNC:119

309. fatty acid beta oxidation(C20:5-->C18:4)x
   coenzyme A(4-) + 2,5,8,11,14-eicosapentaenoylcoa + water + NAD(1-) -> 3,6,9,12-octadecatetraenoylcoa + acetyl-CoA(4-) + proton + NADH(2-)  (peroxisome)
   Genes: HGNC:3247 and HGNC:5213 and HGNC:82

310. isomerization(C18:4)x
   3,6,9,12-octadecatetraenoylcoa -> 2,6,9,12-octadecatetraenoylcoa  (peroxisome)
   Genes: HGNC:14601 or HGNC:3247

311. fatty acid beta oxidation(C18:4-->C16:3)x
   2,6,9,12-octadecatetraenoylcoa + coenzyme A(4-) + water + NAD(1-) -> 4,7,10-hexadecatrienoylcoa + acetyl-CoA(4-) + proton + NADH(2-)  (peroxisome)
   Genes: HGNC:3247 and HGNC:5213 and HGNC:82

312. fatty acid beta oxidation(C16:3-->C16:4)x
   4,7,10-hexadecatrienoylcoa + dioxygen -> hydrogen peroxide + 2,4,7,10-hexadecatetraenoylcoa  (peroxisome)
   Genes: HGNC:119

313. Beta oxidation of long chain fatty acid
   cis-dec-4-enoyl-CoA + coenzyme A(4-) + water + NAD(1-) + NADPH(4-) + dioxygen -> acetyl-CoA(4-) + hydrogen peroxide + NADH(2-) + NADP(3-) + octanoyl-CoA(4-)  (peroxisome)
   Genes: (HGNC:10606 and HGNC:119 and HGNC:2754 and (HGNC:3247 or HGNC:5213)) or (HGNC:119 and HGNC:2754 and (HGNC:3247 or HGNC:5213) and HGNC:82)

314. Beta oxidation of long chain fatty acid
   C16:3 fatty acyl-coa, derived from C18:3 + coenzyme A(4-) + water + NAD(1-) + NADPH(4-) + dioxygen -> acetyl-CoA(4-) + C14:2 fatty acyl-coa, derived from C18:3 + hydrogen peroxide + NADH(2-) + NADP(3-)  (peroxisome)
   Genes: (HGNC:10606 and HGNC:119 and HGNC:2754 and (HGNC:3247 or HGNC:5213)) or (HGNC:119 and HGNC:2754 and (HGNC:3247 or HGNC:5213) and HGNC:82)

315. Beta oxidation of long chain fatty acid
   C14:2 fatty acyl-coa, derived from C18:3 + coenzyme A(4-) + water + NAD(1-) + dioxygen -> acetyl-CoA(4-) + C12:2 fatty acyl-coa, derived from C18:3 + hydrogen peroxide + proton + NADH(2-)  (peroxisome)
   Genes: (HGNC:10606 and HGNC:119 and (HGNC:3247 or HGNC:5213)) or (HGNC:119 and (HGNC:3247 or HGNC:5213) and HGNC:82)

316. Beta oxidation of long chain fatty acid
   C12:2 fatty acyl-coa, derived from C18:3 + coenzyme A(4-) + water + NAD(1-) -> acetyl-CoA(4-) + cis-dec-4-enoyl-CoA + proton + NADH(2-)  (peroxisome)
   Genes: (HGNC:10606 and (HGNC:3247 or HGNC:5213)) or ((HGNC:3247 or HGNC:5213) and HGNC:82)

317. Beta oxidation of long chain fatty acid
   coenzyme A(4-) + docosa-4,7,10,13,16-pentaenoyl coenzyme A + water + NAD(1-) + NADPH(4-) + dioxygen -> acetyl-CoA(4-) + arachidonoyl-CoA(4-) + hydrogen peroxide + NADH(2-) + NADP(3-)  (peroxisome)
   Genes: (HGNC:10606 and HGNC:119 and HGNC:2754 and (HGNC:3247 or HGNC:5213)) or (HGNC:119 and HGNC:2754 and (HGNC:3247 or HGNC:5213) and HGNC:82)

318. RE2985
   arachidonoyl-CoA(4-) + dioxygen -> 2-trans-cis,cis,cis,cis-4,8,11,14-eicosapentaenoyl-CoA + hydrogen peroxide  (peroxisome)
   Genes: HGNC:119 or HGNC:120 or HGNC:121

319. Beta oxidation of long chain fatty acid
   arachidonoyl-CoA(4-) + coenzyme A(4-) + water + NAD(1-) + dioxygen -> acetyl-CoA(4-) + C18:4 fatty acyl-coa + hydrogen peroxide + proton + NADH(2-)  (peroxisome)
   Genes: (HGNC:10606 and HGNC:119 and (HGNC:3247 or HGNC:5213)) or (HGNC:119 and (HGNC:3247 or HGNC:5213) and HGNC:82)

320. Beta oxidation of long chain fatty acid
   C18:4 fatty acyl-coa + coenzyme A(4-) + water + NAD(1-) -> acetyl-CoA(4-) + C16:3 fatty acyl-coa, derived from C18:3 + proton + NADH(2-)  (peroxisome)
   Genes: (HGNC:10606 and (HGNC:3247 or HGNC:5213)) or ((HGNC:3247 or HGNC:5213) and HGNC:82)

321. RE2997
   gamma-linolenoyl-CoA(4-) + dioxygen -> 2E,6Z,9Z,12Z-octadecatetraenoyl-CoA + hydrogen peroxide  (peroxisome)
   Genes: HGNC:119 or HGNC:120 or HGNC:121

322. RE2990
   2E,6Z,9Z,12Z-octadecatetraenoyl-CoA + water <-> 3(S)-hydroxy-6Z,9Z,12Z-octadecatrienoyl-CoA  (peroxisome)
   Genes: HGNC:3247

323. Beta oxidation of long chain fatty acid
   coenzyme A(4-) + water + gamma-linolenoyl-CoA(4-) + NAD(1-) + dioxygen -> acetyl-CoA(4-) + C16:3 fatty acyl-coa, derived from C18:3 + hydrogen peroxide + proton + NADH(2-)  (peroxisome)
   Genes: (HGNC:10606 and HGNC:119 and (HGNC:3247 or HGNC:5213)) or (HGNC:119 and (HGNC:3247 or HGNC:5213) and HGNC:82)

324. RE2624
   3alpha,7alpha,12alpha-trihydroxy-5beta-cholestan-26-oyl-CoA <-> (25R)-3alpha,7alpha,12alpha-trihydroxy-5beta-cholestan-26-oyl-CoA(4-) + 4 proton  (peroxisome)
   Genes: HGNC:451

325. RE2986
   trans-2-cis,cis,cis-8,11,14-eicosatetraenoyl-CoA + water <-> 3(S)-hydroxy-dihomo-gama-linolenoyl-CoA  (peroxisome)
   Genes: HGNC:3247

326. RE3004
   trans-2-cis-8-tetradecadienoyl-CoA + water <-> (3S)-3-hydroxy-cis-8-tetradecenoyl-CoA  (mitochondrion)
   Genes: HGNC:3151 or HGNC:3247 or HGNC:4801 or HGNC:4803

327. RE3192
   4(R),8-dimethyl-trans-2-nonenoyl-CoA + water <-> 3(S)-hydroxy-4(R),8-dimethyl-nonanoyl-CoA  (mitochondrion)
   Genes: HGNC:3151 or HGNC:3247 or HGNC:4801 or HGNC:4803

328. RE3247
   3alpha,7alpha,12alpha-trihydroxy-5beta-cholestan-26-oyl-CoA + dioxygen -> 3alpha,7alpha,12alpha-trihydroxy-5beta-cholest-24-en-26-oyl-CoA + hydrogen peroxide + 4 proton  (peroxisome)
   Genes: HGNC:119 or HGNC:120 or HGNC:121

329. production of propionylcarnitine
   (R)-carnitine + propionyl-CoA(4-) -> coenzyme A(4-) + O-propanoylcarnitine  (cytoplasm)
   Genes: HGNC:18540 or HGNC:2328 or HGNC:2329

330. fatty acid alpha oxidation(2-Hydroxyphytanoyl-CoA)(nad)x
   water + NAD(1-) + 2-hydroxyphytanoyl-CoA(4-) -> formyl-CoA(4-) + 2 proton + NADH(2-) + pristanic acid  (peroxisome)
   Genes: HGNC:17856 and HGNC:403

331. fatty acid beta oxidation(C18:2-->C18:2OH)m
   FAD + water + linoleoyl-CoA -> 3-hydroxyoctadecadienoylcoa + FADH2(2-)  (mitochondrion)
   Genes: HGNC:4801 and HGNC:92

332. transport of 3-hydroxyoctadecadienoyl coa from mitochondria into cytosol
   3-hydroxyoctadecadienoylcoa [mitochondrion] <-> 3-hydroxyoctadecadienoylcoa [cytoplasm]
   Genes: HGNC:2690

333. fatty acid beta oxidation(C22:5-->C22:6)m
   docosa-4,7,10,13,16-pentaenoyl coenzyme A + FAD -> 2,4,7,10,13,16-docosahexenoylcoa + FADH2(2-)  (mitochondrion)
   Genes: HGNC:92

334. fatty acid beta oxidation(C22:6-->C22:5)m
   2,4,7,10,13,16-docosahexenoylcoa + proton + NADPH(4-) -> 3,7,10,13,16-docosapentenoylcoa + NADP(3-)  (mitochondrion)
   Genes: HGNC:2753

335. isomerization(C22:5)m
   3,7,10,13,16-docosapentenoylcoa -> 2,7,10,13,16-docosapentenoylcoa  (mitochondrion)
   Genes: HGNC:2703

336. fatty acid beta oxidation(C22:5-->C22:6)x
   docosa-4,7,10,13,16-pentaenoyl coenzyme A + dioxygen -> 2,4,7,10,13,16-docosahexenoylcoa + hydrogen peroxide  (peroxisome)
   Genes: HGNC:119

337. fatty acid beta oxidation(C22:6-->C22:7)m
   docosahexaenoyl-CoA(4-) + FAD -> 2,4,7,10,13,16,19-docosaheptenoylcoa + FADH2(2-)  (mitochondrion)
   Genes: HGNC:92

338. fatty acid beta oxidation(C22:7-->C22:6)m
   2,4,7,10,13,16,19-docosaheptenoylcoa + proton + NADPH(4-) -> 3,7,10,13,16,19-docosahexenoylcoa + NADP(3-)  (mitochondrion)
   Genes: HGNC:2753

339. isomerization(C22:6)m
   3,7,10,13,16,19-docosahexenoylcoa -> 2,7,10,13,16,19-docosahexenoylcoa  (mitochondrion)
   Genes: HGNC:2703

340. fatty acid beta oxidation(C22:6-->C20:5)m
   2,7,10,13,16,19-docosahexenoylcoa + coenzyme A(4-) + water + NAD(1-) -> acetyl-CoA(4-) + proton + NADH(2-) + (5Z,8Z,11Z,14Z,17Z)-icosapentaenoyl-CoA(4-)  (mitochondrion)
   Genes: HGNC:4801 and HGNC:4803 and HGNC:92

341. fatty acid beta oxidation(C5-->C5OH)m
   3-methylbut-2-enoyl-CoA(4-) + water + 4 proton -> 3-hydroxyisovaleryl-CoA  (mitochondrion)

342. transport of 3-hydroxyisovalerylcoa from mitochondria into the cytosol
   3-hydroxyisovaleryl-CoA [mitochondrion] <-> 3-hydroxyisovaleryl-CoA [cytoplasm]
   Genes: HGNC:2690

343. fatty acid omega oxidation(w-OHC16-->C16DC)c
   water + 2 NAD(1-) + 16-hydroxypalmitate -> proton + hexadecanedioic acid + 2 NADH(2-)  (cytoplasm)
   Genes: HGNC:253 and HGNC:403

344. transport of 2-methylcrotonoyl-CoA into cytosol
   2-methylcrotonoyl-CoA(4-) [mitochondrion] <-> 2-methylcrotonoyl-CoA(4-) [cytoplasm]
   Genes: HGNC:2690

345. transport of (R)-3-hydroxybutanoyl-CoA into cytosol
   (R)-3-hydroxybutanoyl-CoA(4-) [mitochondrion] <-> (R)-3-hydroxybutanoyl-CoA(4-) [cytoplasm]
   Genes: HGNC:2690

346. transport of Decanoate (n-C10:0) into the cell by diffusion
   decanoate [extracellular space] <-> decanoate [cytoplasm]
   Genes: HGNC:10996

347. transport of Decanoate (n-C10:0) into the E.R. by diffusion
   decanoate [cytoplasm] <-> decanoate [endoplasmic reticulum]

348. fatty acid omega oxidation(MC10-->w-OHMC10)er
   decanoate + proton + NADPH(4-) + dioxygen -> water + NADP(3-) + w-hydroxydecanoicacid  (endoplasmic reticulum)
   Genes: HGNC:2645 and HGNC:2646

349. transport of w-hydroxydecanoic acid by diffusion
   w-hydroxydecanoicacid [endoplasmic reticulum] <-> w-hydroxydecanoicacid [cytoplasm]

350. fatty acid omega oxidation(w-OHMC10-->DC10)c
   water + 2 NAD(1-) + w-hydroxydecanoicacid -> 3 proton + 2 NADH(2-) + sebacic acid  (cytoplasm)
   Genes: HGNC:253 and HGNC:403

351. uptake of docosanoic acid by cells by diffusion
   behenate [extracellular space] <-> behenate [cytoplasm]

352. transport of glutaryl-CoA(5-) from mitochondria into cytosol
   glutaryl-CoA(5-) [mitochondrion] <-> glutaryl-CoA(5-) [cytoplasm]
   Genes: HGNC:2690

353. transport of (S)-3-Hydroxydecanoyl-CoA from mitochondria into the cytosol
   (S)-3-hydroxydecanoyl-CoA(4-) [mitochondrion] <-> (S)-3-hydroxydecanoyl-CoA(4-) [cytoplasm]
   Genes: HGNC:2690

354. transport of Isovaleryl-CoA from mitochondria into cytosol
   isovaleryl-CoA(4-) [mitochondrion] -> isovaleryl-CoA(4-) [cytoplasm]
   Genes: HGNC:2690

355. transport of myristoyl carnitine into extra cellular space
   O-tetradecanoyl-L-carnitine [cytoplasm] -> O-tetradecanoyl-L-carnitine [extracellular space]

356. Palmitate:CoA ligase (AMP-forming) Fatty acid metabolism EC:6.2.1.3
   ATP(4-) + coenzyme A(4-) + palmitate -> AMP(2-) + palmitoyl-CoA(4-) + diphosphate(3-)  (endoplasmic reticulum)
   Genes: HGNC:10996 or HGNC:16496 or HGNC:16526 or HGNC:24174 or HGNC:3569 or HGNC:3570 or HGNC:3571

357. EC:6.2.1.3
   ATP(4-) + coenzyme A(4-) + palmitoleate <-> palmitoleoyl-CoA(4-) + AMP(2-) + diphosphate(3-)  (endoplasmic reticulum)
   Genes: HGNC:10996 or HGNC:16496 or HGNC:16526 or HGNC:24174 or HGNC:3569 or HGNC:3570 or HGNC:3571

358. Palmitoyl-CoA:L-carnitine O-palmitoyltransferase Fatty acid metabolism EC:2.3.1.21
   palmitoleoyl-CoA(4-) + (R)-carnitine <-> coenzyme A(4-) + O-palmitoleoylcarnitine  (endoplasmic reticulum)

359. Palmitoyl-CoA:L-carnitine O-palmitoyltransferase Fatty acid metabolism EC:2.3.1.21
   coenzyme A(4-) + O-palmitoyl-L-carnitine -> (R)-carnitine + palmitoyl-CoA(4-)  (endoplasmic reticulum)

360. Palmitoyl-CoA:L-carnitine O-palmitoyltransferase Fatty acid metabolism EC:2.3.1.21
   (R)-carnitine + linoleoyl-CoA <-> coenzyme A(4-) + O-linoelaidylcarnitine  (endoplasmic reticulum)

361. Palmitoyl-CoA:L-carnitine O-palmitoyltransferase Fatty acid metabolism EC:2.3.1.21
   arachidonoyl-CoA(4-) + (R)-carnitine <-> C20:4 carnitine + coenzyme A(4-)  (endoplasmic reticulum)

362. EC:6.2.1.3
   ATP(4-) + coenzyme A(4-) + palmitoleate -> AMP(2-) + (E)-hexadec-2-enoyl-CoA(4-) + diphosphate(3-)  (endoplasmic reticulum)
   Genes: HGNC:10996 or HGNC:16496 or HGNC:16526 or HGNC:24174 or HGNC:3569 or HGNC:3570 or HGNC:3571

363. RE3114
   ATP(4-) + coenzyme A(4-) + alpha-linolenate <-> AMP(2-) + alpha-linolenoyl-CoA + diphosphate(3-)  (endoplasmic reticulum)
   Genes: HGNC:10996 or HGNC:16496 or HGNC:16526 or HGNC:3569 or HGNC:3570 or HGNC:3571

364. RE3132
   ATP(4-) + coenzyme A(4-) + all-cis-5,8,11,14,17-icosapentaenoate <-> AMP(2-) + diphosphate(3-) + (5Z,8Z,11Z,14Z,17Z)-icosapentaenoyl-CoA(4-)  (endoplasmic reticulum)
   Genes: HGNC:10996 or HGNC:16496 or HGNC:16526 or HGNC:3569 or HGNC:3570 or HGNC:3571

365. RE3146
   ATP(4-) + coenzyme A(4-) + (6Z,9Z,12Z,15Z,18Z,21Z)-tetracosahexaenoate <-> AMP(2-) + diphosphate(3-) + (6Z,9Z,12Z,15Z,18Z,21Z)-tetracosahexaenoyl-CoA(4-)  (endoplasmic reticulum)
   Genes: HGNC:10996 or HGNC:16496 or HGNC:16526 or HGNC:3569 or HGNC:3570 or HGNC:3571

366. RE3160
   ATP(4-) + coenzyme A(4-) + (6Z,9Z,12Z,15Z,18Z)-tetracosapentaenoate <-> AMP(2-) + diphosphate(3-) + (6Z,9Z,12Z,15Z,18Z)-tetracosapentaenoyl-CoA(4-)  (endoplasmic reticulum)
   Genes: HGNC:10996 or HGNC:16496 or HGNC:16526 or HGNC:3569 or HGNC:3570 or HGNC:3571

367. EC:6.2.1.3
   ATP(4-) + coenzyme A(4-) + stearate -> AMP(2-) + diphosphate(3-) + stearoyl-CoA(4-)  (endoplasmic reticulum)
   Genes: HGNC:10996 or HGNC:16496 or HGNC:16526 or HGNC:24174 or HGNC:3569 or HGNC:3570 or HGNC:3571

368. EC:6.2.1.3
   ATP(4-) + coenzyme A(4-) + oleate -> AMP(2-) + oleoyl-CoA(4-) + diphosphate(3-)  (endoplasmic reticulum)
   Genes: HGNC:10996 or HGNC:16496 or HGNC:16526 or HGNC:24174 or HGNC:3569 or HGNC:3570 or HGNC:3571

369. EC:6.2.1.3
   ATP(4-) + coenzyme A(4-) + linoleate -> AMP(2-) + linoleoyl-CoA + diphosphate(3-)  (endoplasmic reticulum)
   Genes: HGNC:10996 or HGNC:16496 or HGNC:16526 or HGNC:24174 or HGNC:3569 or HGNC:3570 or HGNC:3571

370. EC:6.2.1.3
   ATP(4-) + coenzyme A(4-) + alpha-linolenate -> AMP(2-) + gamma-linolenoyl-CoA(4-) + diphosphate(3-)  (endoplasmic reticulum)
   Genes: HGNC:10996 or HGNC:16496 or HGNC:16526 or HGNC:24174 or HGNC:3569 or HGNC:3570 or HGNC:3571

371. EC:6.2.1.3
   ATP(4-) + coenzyme A(4-) + gamma-linolenate -> AMP(2-) + gamma-linolenoyl-CoA(4-) + diphosphate(3-)  (endoplasmic reticulum)
   Genes: HGNC:10996 or HGNC:16496 or HGNC:16526 or HGNC:24174 or HGNC:3569 or HGNC:3570 or HGNC:3571

372. EC:6.2.1.3, EC 6.2.1.15
   arachidonate + ATP(4-) + coenzyme A(4-) -> AMP(2-) + arachidonoyl-CoA(4-) + diphosphate(3-)  (endoplasmic reticulum)
   Genes: HGNC:10996 or HGNC:16496 or HGNC:16526 or HGNC:24174 or HGNC:3569 or HGNC:3570 or HGNC:3571

373. fatty acid activation(C16DC)er
   ATP(4-) + coenzyme A(4-) + hexadecanedioic acid -> AMP(2-) + 2 proton + hexadecanedioylcoa + diphosphate(3-)  (endoplasmic reticulum)
   Genes: HGNC:16526

374. transport of hexadecanedioyl coa
   hexadecanedioylcoa [endoplasmic reticulum] <-> hexadecanedioylcoa [cytoplasm]
   Genes: HGNC:2690

375. transport of hexadecanedioyl coa
   hexadecanedioylcoa [endoplasmic reticulum] -> hexadecanedioylcoa [peroxisome]
   Genes: HGNC:2690

376. fatty acid beta oxidation(C16DC-->C14DC)x
   coenzyme A(4-) + water + hexadecanedioylcoa + NAD(1-) + dioxygen -> acetyl-CoA(4-) + tetradecanedioylcoa + hydrogen peroxide + proton + NADH(2-)  (peroxisome)
   Genes: HGNC:119 and HGNC:3247 and HGNC:5213 and HGNC:82

377. fatty acid beta oxidation(C14DC-->C12DC)x
   tetradecanedioylcoa + coenzyme A(4-) + water + NAD(1-) + dioxygen -> acetyl-CoA(4-) + dodecanedioylcoa + hydrogen peroxide + proton + NADH(2-)  (peroxisome)
   Genes: HGNC:119 and HGNC:3247 and HGNC:5213 and HGNC:82

378. fatty acid beta oxidation(C12DC-->C10DC)x
   dodecanedioylcoa + coenzyme A(4-) + water + NAD(1-) + dioxygen -> acetyl-CoA(4-) + hydrogen peroxide + proton + NADH(2-) + sebacoylcoa  (peroxisome)
   Genes: HGNC:119 and HGNC:3247 and HGNC:5213 and HGNC:82

379. fatty acid beta oxidation(C10DC-->C8DC)
   coenzyme A(4-) + water + NAD(1-) + dioxygen + sebacoylcoa -> acetyl-CoA(4-) + hydrogen peroxide + proton + NADH(2-) + suberylcoa  (peroxisome)
   Genes: HGNC:119 and HGNC:3247 and HGNC:5213 and HGNC:82

380. fatty acid beta oxidation(C8DC-->C6DC)x
   coenzyme A(4-) + water + NAD(1-) + dioxygen + suberylcoa -> acetyl-CoA(4-) + adipoyl-CoA + hydrogen peroxide + proton + NADH(2-)  (peroxisome)
   Genes: HGNC:119 and HGNC:3247 and HGNC:5213 and HGNC:82

381. fatty acid beta oxidation(C6DC-->C4DC)x
   adipoyl-CoA + coenzyme A(4-) + water + NAD(1-) + dioxygen -> acetyl-CoA(4-) + hydrogen peroxide + proton + NADH(2-) + succinyl-CoA(5-)  (peroxisome)
   Genes: HGNC:119 and HGNC:3247 and HGNC:5213 and HGNC:82

382. thioesterification of succinyl coa for release into cytosol, EC 3.1.2.3
   water + succinyl-CoA(5-) -> coenzyme A(4-) + proton + succinate(2-)  (peroxisome)
   Genes: HGNC:15919 or HGNC:19748

383. Palmitoyl-CoA:L-carnitine O-palmitoyltransferase Fatty acid metabolism EC:2.3.1.21
   O-malonylcarnitine + coenzyme A(4-) -> (R)-carnitine + proton + malonyl-CoA(5-)  (peroxisome)
   Genes: HGNC:2342 or HGNC:2366

384. Palmitoyl-CoA:L-carnitine O-palmitoyltransferase Fatty acid metabolism EC:2.3.1.21
   (R)-carnitine + linoleoyl-CoA -> coenzyme A(4-) + O-linoelaidylcarnitine  (peroxisome)

385. fatty acid beta xoidation(C12:1-->C10)x
   coenzyme A(4-) + trans-dodec-2-enoyl-CoA(4-) + water + NAD(1-) -> acetyl-CoA(4-) + decanoyl-CoA(4-) + proton + NADH(2-)  (peroxisome)
   Genes: HGNC:3247 and HGNC:5213 and HGNC:82

386. Beta oxidation of long chain fatty acid
   coenzyme A(4-) + decanoyl-CoA(4-) + water + NAD(1-) + dioxygen -> acetyl-CoA(4-) + hydrogen peroxide + proton + NADH(2-) + octanoyl-CoA(4-)  (peroxisome)
   Genes: (HGNC:10606 and HGNC:119 and (HGNC:3247 or HGNC:5213)) or (HGNC:119 and (HGNC:3247 or HGNC:5213) and HGNC:82)

387. fatty acid beta xoidation(C14:1-->C12:1)x
   coenzyme A(4-) + water + NAD(1-) + dioxygen + 5-tetradecenoylcoa -> acetyl-CoA(4-) + cis-dodec-3-enoyl-CoA(4-) + hydrogen peroxide + proton + NADH(2-)  (peroxisome)
   Genes: HGNC:119 and HGNC:3247 and HGNC:5213 and HGNC:82

388. isomerization(C12:1)x
   cis-dodec-3-enoyl-CoA(4-) -> trans-dodec-2-enoyl-CoA(4-)  (peroxisome)
   Genes: HGNC:14601 or HGNC:3247

389. fatty acid beta xoidation(C16:1-->C14:1)x
   coenzyme A(4-) + water + 7-hexadecenoylcoa + NAD(1-) + dioxygen -> acetyl-CoA(4-) + hydrogen peroxide + proton + NADH(2-) + 5-tetradecenoylcoa  (peroxisome)
   Genes: HGNC:119 and HGNC:3247 and HGNC:5213 and HGNC:82

390. fatty acid beta xoidation(C18:1-->C16:1)x
   coenzyme A(4-) + water + NAD(1-) + dioxygen + oleoyl-CoA(4-) -> acetyl-CoA(4-) + hydrogen peroxide + proton + 7-hexadecenoylcoa + NADH(2-)  (peroxisome)
   Genes: HGNC:119 and HGNC:3247 and HGNC:5213 and HGNC:82

391. fatty acid beta oxidation(C18:4-->C16:4)x
   coenzyme A(4-) + water + NAD(1-) + dioxygen + (6Z,9Z,12Z,15Z)-octadecatetraenoyl-CoA(4-) -> 4,7,10,13-hexadecatetraenoylcoa + acetyl-CoA(4-) + hydrogen peroxide + proton + NADH(2-)  (peroxisome)
   Genes: HGNC:119 and HGNC:3247 and HGNC:5213 and HGNC:82

392. fatty acid beta oxidation(C16:4-->C16:5)x
   4,7,10,13-hexadecatetraenoylcoa + dioxygen -> hydrogen peroxide + 2,4,7,10,13-hexadecapentaenoylcoa  (peroxisome)
   Genes: HGNC:119

393. fatty acid beta xoidation(C20:1-->C18:1)x
   coenzyme A(4-) + 11-eicosenoylcoa + water + NAD(1-) + dioxygen -> acetyl-CoA(4-) + hydrogen peroxide + proton + NADH(2-) + oleoyl-CoA(4-)  (peroxisome)
   Genes: HGNC:119 and HGNC:3247 and HGNC:5213 and HGNC:82

394. fatty acid beta oxidation(C22:1-->C20:1)x
   coenzyme A(4-) + 13-docosenoylcoa + water + NAD(1-) + dioxygen -> acetyl-CoA(4-) + 11-eicosenoylcoa + hydrogen peroxide + proton + NADH(2-)  (peroxisome)
   Genes: HGNC:119 and HGNC:3247 and HGNC:5213 and HGNC:82

395. fatty acid beta oxidation(C24:1-->C22:1)x
   coenzyme A(4-) + water + NAD(1-) + (15Z)-tetracosenoyl-CoA(4-) + dioxygen -> acetyl-CoA(4-) + 13-docosenoylcoa + hydrogen peroxide + proton + NADH(2-)  (peroxisome)
   Genes: (HGNC:10606 and HGNC:119 and HGNC:5213) or (HGNC:119 and HGNC:5213 and HGNC:82)

396. Fatty acid beta oxidation(C24-->C22)x
   coenzyme A(4-) + water + NAD(1-) + dioxygen + tetracosanoyl-CoA(4-) -> acetyl-CoA(4-) + behenoyl-CoA(4-) + hydrogen peroxide + proton + NADH(2-)  (peroxisome)
   Genes: HGNC:119 and HGNC:3247 and HGNC:5213 and HGNC:82

397. Beta oxidation of long chain fatty acid
   coenzyme A(4-) + behenoyl-CoA(4-) + water + NAD(1-) + dioxygen -> acetyl-CoA(4-) + icosanoyl-CoA + hydrogen peroxide + proton + NADH(2-)  (peroxisome)
   Genes: (HGNC:10606 and HGNC:119 and (HGNC:3247 or HGNC:5213)) or (HGNC:119 and (HGNC:3247 or HGNC:5213) and HGNC:82)

398. production of sebacoyl carnitine
   (R)-carnitine + sebacoylcoa <-> sebacoyl carnitine + coenzyme A(4-)  (peroxisome)
   Genes: HGNC:2366

399. Beta oxidation of long chain fatty acid
   coenzyme A(4-) + lauroyl-CoA(4-) + water + NAD(1-) + dioxygen -> acetyl-CoA(4-) + decanoyl-CoA(4-) + hydrogen peroxide + proton + NADH(2-)  (peroxisome)
   Genes: (HGNC:10606 and HGNC:119 and (HGNC:3247 or HGNC:5213)) or (HGNC:119 and (HGNC:3247 or HGNC:5213) and HGNC:82)

400. Beta oxidation of long chain fatty acid
   coenzyme A(4-) + water + NAD(1-) + dioxygen + myristoyl-CoA(4-) -> acetyl-CoA(4-) + lauroyl-CoA(4-) + hydrogen peroxide + proton + NADH(2-)  (peroxisome)
   Genes: (HGNC:10606 and HGNC:119 and (HGNC:3247 or HGNC:5213)) or (HGNC:119 and (HGNC:3247 or HGNC:5213) and HGNC:82)

401. Beta oxidation of long chain fatty acid
   coenzyme A(4-) + water + NAD(1-) + dioxygen + palmitoyl-CoA(4-) -> acetyl-CoA(4-) + hydrogen peroxide + proton + NADH(2-) + myristoyl-CoA(4-)  (peroxisome)
   Genes: (HGNC:10606 and HGNC:119 and (HGNC:3247 or HGNC:5213)) or (HGNC:119 and (HGNC:3247 or HGNC:5213) and HGNC:82)

402. EC:1.3.3.6
   dioxygen + myristoyl-CoA(4-) -> hydrogen peroxide + trans-tetradec-2-enoyl-CoA(4-)  (peroxisome)
   Genes: HGNC:119 or HGNC:121

403. (S)-3-Hydroxytetradecanoyl-CoA hydro-lyase Fatty acid elongation in mitochondria / Fatty acid metabolism EC:4.2.1.17
   water + trans-tetradec-2-enoyl-CoA(4-) -> (S)-3-hydroxytetradecanoyl-CoA(4-)  (peroxisome)
   Genes: HGNC:3151 and HGNC:3247 and HGNC:4801

404. Beta oxidation of fatty acid
   coenzyme A(4-) + water + NAD(1-) + dioxygen + (6Z,9Z,12Z,15Z)-octadecatetraenoyl-CoA(4-) -> acetyl-CoA(4-) + C16:4 fatty acyl-coa, derived from C18:4 + hydrogen peroxide + proton + NADH(2-)  (peroxisome)
   Genes: (HGNC:10606 and HGNC:119 and (HGNC:3247 or HGNC:5213)) or (HGNC:119 and (HGNC:3247 or HGNC:5213) and HGNC:82)

405. Beta oxidation of fatty acid
   C18:5 fatty acyl-coa, derived from C20:5 + coenzyme A(4-) + water + NAD(1-) -> acetyl-CoA(4-) + C16:4 fatty acyl-coa, derived from C18:4 + proton + NADH(2-)  (peroxisome)
   Genes: (HGNC:10606 and (HGNC:3247 or HGNC:5213)) or ((HGNC:3247 or HGNC:5213) and HGNC:82)

406. Beta oxidation of long chain fatty acid
   (11Z)-eicosenoyl-CoA(4-) + coenzyme A(4-) + water + NAD(1-) + dioxygen -> acetyl-CoA(4-) + hydrogen peroxide + proton + NADH(2-) + oleoyl-CoA(4-)  (peroxisome)
   Genes: (HGNC:10606 and HGNC:119 and (HGNC:3247 or HGNC:5213)) or (HGNC:119 and (HGNC:3247 or HGNC:5213) and HGNC:82)

407. Beta oxidation of long chain fatty acid
   erucoyl-CoA(4-) + coenzyme A(4-) + water + NAD(1-) + dioxygen -> acetyl-CoA(4-) + (11Z)-eicosenoyl-CoA(4-) + hydrogen peroxide + proton + NADH(2-)  (peroxisome)
   Genes: (HGNC:10606 and HGNC:119 and (HGNC:3247 or HGNC:5213)) or (HGNC:119 and (HGNC:3247 or HGNC:5213) and HGNC:82)

408. Beta oxidation of long chain fatty acid
   coenzyme A(4-) + water + NAD(1-) + (15Z)-tetracosenoyl-CoA(4-) + dioxygen -> acetyl-CoA(4-) + erucoyl-CoA(4-) + hydrogen peroxide + proton + NADH(2-)  (peroxisome)
   Genes: (HGNC:10606 and HGNC:119 and (HGNC:3247 or HGNC:5213)) or (HGNC:119 and (HGNC:3247 or HGNC:5213) and HGNC:82)

409. fatty acid beta oxidation(C16:2-->C16:2OH)m
   FAD + water + trans7,10-hexadecadienoylcoa -> 3-hydroxy trans7,10-hexadecadienoylcoa + FADH2(2-)  (mitochondrion)
   Genes: HGNC:4801 and HGNC:92

410. transport of 3-hydroxy trans7,10-hexadecadienoylcoa from mitochondria into cytosol
   3-hydroxy trans7,10-hexadecadienoylcoa [mitochondrion] <-> 3-hydroxy trans7,10-hexadecadienoylcoa [cytoplasm]
   Genes: HGNC:2690

411. fatty acid beta oxidation trans(C16:2-->C14:2)m
   coenzyme A(4-) + FAD + water + NAD(1-) + trans7,10-hexadecadienoylcoa -> acetyl-CoA(4-) + FADH2(2-) + proton + NADH(2-) + (3E,5Z)-tetradecadienoyl-CoA(4-)  (mitochondrion)
   Genes: HGNC:4801 and HGNC:4803 and HGNC:92

412. fatty acid beta oxidation trans(C18:2-->C16:2)m
   coenzyme A(4-) + FAD + water + linoelaidyl coenzyme A + NAD(1-) -> acetyl-CoA(4-) + FADH2(2-) + proton + NADH(2-) + trans7,10-hexadecadienoylcoa  (mitochondrion)
   Genes: HGNC:4801 and HGNC:4803 and HGNC:92

413. Beta oxidation of fatty acid
   C10:1 fatty acyl-coa, derived from C18:2 + coenzyme A(4-) + FAD + water + NAD(1-) + NADPH(4-) -> acetyl-CoA(4-) + FADH2(2-) + NADH(2-) + NADP(3-) + octanoyl-CoA(4-)  (mitochondrion)
   Genes: (HGNC:14601 and HGNC:2753 and HGNC:4801 and HGNC:4803 and HGNC:88) or (HGNC:14601 and HGNC:2753 and HGNC:4801 and HGNC:4803 and HGNC:89) or (HGNC:14601 and HGNC:2753 and HGNC:4801 and HGNC:4803 and HGNC:92) or (HGNC:2703 and HGNC:2753 and HGNC:4801 and HGNC:4803 and HGNC:88) or (HGNC:2703 and HGNC:2753 and HGNC:4801 and HGNC:4803 and HGNC:89) or (HGNC:2703 and HGNC:2753 and HGNC:4801 and HGNC:4803 and HGNC:92)

414. Beta oxidation of long chain fatty acid (odd chain)
   undecanoyl-CoA(4-) + coenzyme A(4-) + FAD + water + NAD(1-) -> acetyl-CoA(4-) + nonanoyl-CoA(4-) + FADH2(2-) + proton + NADH(2-)  (mitochondrion)
   Genes: (HGNC:4801 and HGNC:4803 and HGNC:88) or (HGNC:4801 and HGNC:4803 and HGNC:89) or (HGNC:4801 and HGNC:4803 and HGNC:92)

415. Beta oxidation of long chain fatty acid (odd chain)
   nonanoyl-CoA(4-) + coenzyme A(4-) + FAD + water + NAD(1-) -> acetyl-CoA(4-) + heptanoyl-CoA(4-) + FADH2(2-) + proton + NADH(2-)  (mitochondrion)
   Genes: (HGNC:4801 and HGNC:4803 and HGNC:88) or (HGNC:4801 and HGNC:4803 and HGNC:89) or (HGNC:4801 and HGNC:4803 and HGNC:92)

416. Beta oxidation of long chain fatty acid (odd chain)
   heptanoyl-CoA(4-) + coenzyme A(4-) + FAD + water + NAD(1-) -> acetyl-CoA(4-) + pentanoyl-CoA(4-) + FADH2(2-) + proton + NADH(2-)  (mitochondrion)
   Genes: (HGNC:4801 and HGNC:4803 and HGNC:88) or (HGNC:4801 and HGNC:4803 and HGNC:89) or (HGNC:4801 and HGNC:4803 and HGNC:90) or (HGNC:4801 and HGNC:4803 and HGNC:91)

417. Beta oxidation of long chain fatty acid (odd chain)
   pentanoyl-CoA(4-) + coenzyme A(4-) + FAD + water + NAD(1-) -> acetyl-CoA(4-) + FADH2(2-) + proton + NADH(2-) + propionyl-CoA(4-)  (mitochondrion)
   Genes: (HGNC:4801 and HGNC:4803 and HGNC:88) or (HGNC:4801 and HGNC:4803 and HGNC:89) or (HGNC:4801 and HGNC:4803 and HGNC:90) or (HGNC:4801 and HGNC:4803 and HGNC:91)

418. Beta oxidation fatty acid
   C12:1 fatty acyl-coa, derived from C18:1 + coenzyme A(4-) + water + NAD(1-) -> acetyl-CoA(4-) + decanoyl-CoA(4-) + proton + NADH(2-)  (mitochondrion)
   Genes: (HGNC:14601 and HGNC:4801 and HGNC:4803) or (HGNC:2703 and HGNC:4801 and HGNC:4803)

419. Beta oxidation of fatty acid
   C12:2 fatty acyl-coa, derived from C18:2 + coenzyme A(4-) + water + NAD(1-) -> acetyl-CoA(4-) + C10:1 fatty acyl-coa, derived from C18:2 + proton + NADH(2-)  (mitochondrion)
   Genes: (HGNC:14601 and HGNC:4801 and HGNC:4803) or (HGNC:2703 and HGNC:4801 and HGNC:4803)

420. Beta oxidation of long chain fatty acid (odd chain)
   tridecanoyl-CoA(4-) + coenzyme A(4-) + FAD + water + NAD(1-) -> acetyl-CoA(4-) + undecanoyl-CoA(4-) + FADH2(2-) + proton + NADH(2-)  (mitochondrion)
   Genes: (HGNC:21497 and HGNC:4801 and HGNC:4803) or (HGNC:4801 and HGNC:4803 and HGNC:88) or (HGNC:4801 and HGNC:4803 and HGNC:89) or (HGNC:4801 and HGNC:4803 and HGNC:92)

421. Beta oxidation fatty acid
   C14:1 fatty acyl-coa, derived from C18:1 + coenzyme A(4-) + FAD + water + NAD(1-) -> acetyl-CoA(4-) + C12:1 fatty acyl-coa, derived from C18:1 + FADH2(2-) + proton + NADH(2-)  (mitochondrion)
   Genes: (HGNC:21497 and HGNC:4801 and HGNC:4803) or (HGNC:4801 and HGNC:4803 and HGNC:88) or (HGNC:4801 and HGNC:4803 and HGNC:89) or (HGNC:4801 and HGNC:4803 and HGNC:92)

422. Beta oxidation of fatty acid
   C14:2 fatty acyl-coa, derived from C18:2 + coenzyme A(4-) + FAD + water + NAD(1-) -> acetyl-CoA(4-) + C12:2 fatty acyl-coa, derived from C18:2 + FADH2(2-) + proton + NADH(2-)  (mitochondrion)
   Genes: (HGNC:21497 and HGNC:4801 and HGNC:4803) or (HGNC:4801 and HGNC:4803 and HGNC:88) or (HGNC:4801 and HGNC:4803 and HGNC:89) or (HGNC:4801 and HGNC:4803 and HGNC:92)

423. Beta oxidation of long chain fatty acid (odd chain)
   coenzyme A(4-) + FAD + water + NAD(1-) + pentadecanoyl Coenzyme A -> acetyl-CoA(4-) + tridecanoyl-CoA(4-) + FADH2(2-) + proton + NADH(2-)  (mitochondrion)
   Genes: (HGNC:21497 and HGNC:4801 and HGNC:4803) or (HGNC:4801 and HGNC:4803 and HGNC:88) or (HGNC:4801 and HGNC:4803 and HGNC:89) or (HGNC:4801 and HGNC:4803 and HGNC:92)

424. Beta oxidation fatty acid
   C16:1 fatty acyl-coa, derived from C18:1 + coenzyme A(4-) + FAD + water + NAD(1-) -> acetyl-CoA(4-) + C14:1 fatty acyl-coa, derived from C18:1 + FADH2(2-) + proton + NADH(2-)  (mitochondrion)
   Genes: (HGNC:21497 and HGNC:4801 and HGNC:4803) or (HGNC:4801 and HGNC:4803 and HGNC:88) or (HGNC:4801 and HGNC:4803 and HGNC:89) or (HGNC:4801 and HGNC:4803 and HGNC:92)

425. Beta oxidation of fatty acid
   C16:2 fatty acyl-coa, derived from C18:2 + coenzyme A(4-) + FAD + water + NAD(1-) -> acetyl-CoA(4-) + C14:2 fatty acyl-coa, derived from C18:2 + FADH2(2-) + proton + NADH(2-)  (mitochondrion)
   Genes: (HGNC:21497 and HGNC:4801 and HGNC:4803) or (HGNC:4801 and HGNC:4803 and HGNC:88) or (HGNC:4801 and HGNC:4803 and HGNC:89) or (HGNC:4801 and HGNC:4803 and HGNC:92)

426. Beta oxidation of fatty acid
   C16:2 fatty acyl-coa, derived from C18:2 + coenzyme A(4-) + FAD + water + NAD(1-) -> acetyl-CoA(4-) + C14:2 fatty acyl-coa, derived from C18:3 + FADH2(2-) + proton + NADH(2-)  (mitochondrion)
   Genes: (HGNC:21497 and HGNC:4801 and HGNC:4803) or (HGNC:4801 and HGNC:4803 and HGNC:88) or (HGNC:4801 and HGNC:4803 and HGNC:89) or (HGNC:4801 and HGNC:4803 and HGNC:92)

427. Beta oxidation of fatty acid
   C16:3 fatty acyl-coa, derived from C18:3 + coenzyme A(4-) + FAD + water + NAD(1-) -> acetyl-CoA(4-) + C14:3 fatty acyl-coa, derived from C18:3 + FADH2(2-) + proton + NADH(2-)  (mitochondrion)
   Genes: (HGNC:21497 and HGNC:4801 and HGNC:4803) or (HGNC:4801 and HGNC:4803 and HGNC:88) or (HGNC:4801 and HGNC:4803 and HGNC:89) or (HGNC:4801 and HGNC:4803 and HGNC:92)

428. Beta oxidation of long chain fatty acid (odd chain)
   coenzyme A(4-) + FAD + water + heptadecanoyl coa + NAD(1-) -> acetyl-CoA(4-) + FADH2(2-) + proton + NADH(2-) + pentadecanoyl Coenzyme A  (mitochondrion)
   Genes: (HGNC:21497 and HGNC:4801 and HGNC:4803) or (HGNC:4801 and HGNC:4803 and HGNC:88) or (HGNC:4801 and HGNC:4803 and HGNC:89) or (HGNC:4801 and HGNC:4803 and HGNC:92)

429. Beta oxidation fatty acid
   coenzyme A(4-) + FAD + water + NAD(1-) + trans-2-octadecenoyl-CoA -> acetyl-CoA(4-) + C16:1 fatty acyl-coa, derived from C18:1 + FADH2(2-) + proton + NADH(2-)  (mitochondrion)
   Genes: (HGNC:21497 and HGNC:4801 and HGNC:4803) or (HGNC:4801 and HGNC:4803 and HGNC:88) or (HGNC:4801 and HGNC:4803 and HGNC:89) or (HGNC:4801 and HGNC:4803 and HGNC:92)

430. Beta oxidation of fatty acid
   coenzyme A(4-) + FAD + water + linoelaidyl coenzyme A + NAD(1-) -> acetyl-CoA(4-) + C16:2 fatty acyl-coa, derived from C18:2 + FADH2(2-) + proton + NADH(2-)  (mitochondrion)
   Genes: (HGNC:21497 and HGNC:4801 and HGNC:4803) or (HGNC:4801 and HGNC:4803 and HGNC:88) or (HGNC:4801 and HGNC:4803 and HGNC:89) or (HGNC:4801 and HGNC:4803 and HGNC:92)

431. Beta oxidation of fatty acid
   coenzyme A(4-) + FAD + water + linoleoyl-CoA + NAD(1-) -> acetyl-CoA(4-) + C16:2 fatty acyl-coa, derived from C18:2 + FADH2(2-) + proton + NADH(2-)  (mitochondrion)
   Genes: (HGNC:21497 and HGNC:4801 and HGNC:4803) or (HGNC:4801 and HGNC:4803 and HGNC:88) or (HGNC:4801 and HGNC:4803 and HGNC:89) or (HGNC:4801 and HGNC:4803 and HGNC:92)

432. Beta oxidation of fatty acid
   coenzyme A(4-) + FAD + water + alpha-linolenoyl-CoA + NAD(1-) -> acetyl-CoA(4-) + C16:3 fatty acyl-coa, derived from C18:3 + FADH2(2-) + proton + NADH(2-)  (mitochondrion)
   Genes: (HGNC:21497 and HGNC:4801 and HGNC:4803) or (HGNC:4801 and HGNC:4803 and HGNC:88) or (HGNC:4801 and HGNC:4803 and HGNC:89) or (HGNC:4801 and HGNC:4803 and HGNC:92)

433. Beta oxidation of long chain fatty acid
   coenzyme A(4-) + docosa-4,7,10,13,16-pentaenoyl coenzyme A + FAD + water + NAD(1-) + NADPH(4-) -> acetyl-CoA(4-) + arachidonoyl-CoA(4-) + FADH2(2-) + NADH(2-) + NADP(3-)  (mitochondrion)
   Genes: (HGNC:14601 and HGNC:21497 and HGNC:2753 and HGNC:4801 and HGNC:4803) or (HGNC:14601 and HGNC:2753 and HGNC:30211 and HGNC:4801 and HGNC:4803) or (HGNC:14601 and HGNC:2753 and HGNC:4801 and HGNC:4803 and HGNC:88) or (HGNC:14601 and HGNC:2753 and HGNC:4801 and HGNC:4803 and HGNC:92) or (HGNC:21497 and HGNC:2703 and HGNC:2753 and HGNC:4801 and HGNC:4803) or (HGNC:2703 and HGNC:2753 and HGNC:30211 and HGNC:4801 and HGNC:4803) or (HGNC:2703 and HGNC:2753 and HGNC:4801 and HGNC:4803 and HGNC:88) or (HGNC:2703 and HGNC:2753 and HGNC:4801 and HGNC:4803 and HGNC:92)

Subsystem: Fatty acid oxidation